Glutamate metabolism in Homo sapiens
Subsystem of Block_7_Print_Model (tkn-tub/bioelectrodynamics), a genome-scale metabolic model of Homo sapiens. It holds 7 reactions and 8 genes.
The model file names no subsystems; reactions are grouped by the subsystem or pathway that their identifiers have in BiGG, VMH, KEGG or MetaCyc, so a group may be only a fragment of its pathway.

reaction | equation | compartment | EC | gene rule | PMID
GLNS: Glutamine Synthetase | ATP + L-Glutamate + Ammonium → ADP + L-Glutamine + H+ + Orthophosphate | cytoplasm | 6.3.1.2 | GLUL or LGSN | -
GLUNm: Glutaminase, Mitochondrial | L-Glutamine + H2O → L-Glutamate + Ammonium | mitochondrion | 3.5.1.2 | GLS or GLS2 | -
GLUDym: Glutamate Dehydrogenase (NADP), Mitochondrial | L-Glutamate + H2O + NADP+ → 2-Oxoglutarate + H+ + NADPH + Ammonium | mitochondrion | 1.4.1.4 | GLUD2 or GLUD1 | -
ABTArm: 4-Aminobutyrate Transaminase, Reversible, Mitochondrial | 4-Aminobutanoate + 2-Oxoglutarate → L-Glutamate + Succinic Semialdehyde | mitochondrion | 2.6.19.4 | ABAT | -
4OHBUTm: Formation of 4-Hydroxy-Butyrate | H+ + NADH + Succinic Semialdehyde → 4-Hydroxy-Butyrate + NAD+ | mitochondrion | 2.3.1.9 | - | -
r0179: Succinate-Semialdehyde:NADP+ Oxidoreductase | H2O + NADP+ + Succinic Semialdehyde → 2 H+ + NADPH + Succinate | mitochondrion | 1.2.1.16 | - | -
GTHOm: Glutathione Oxidoreductase | Glutathione Disulfide (Oxidized Glutathione) + H+ + NADPH → 2 Reduced Glutathione + NADP+ | mitochondrion | 1.8.1.7 | GSR | -

Genes: ABAT, GLUL, LGSN, GLUD2, GLUD1, GLS, GLS2, GSR